Beta-alanine metabolism in an organism or community that the file does not name
Subsystem of Shewanella_sp_NWS_MAG_00001_testmultiplegenomes (TheMEMOLab/SalmonMicrobialGenomeAtlas_SMGA), a genome-scale metabolic model of an organism or community that the file does not name. It holds 3 reactions and 2 genes.

reaction | equation | compartment | EC | gene rule | PMID
Aminobutyraldehyde Dehydrogenase | 4-Aminobutanal + H2O + NAD+ -> 4-Aminobutanoate + 2 H+ + NADH | cytosol | 1.2.1.-, 1.2.1.19, 1.2.1.3 | Shewanella_sp._NWS_MAG_00001__testmultiplegenomes.RAST.CDS.3109 or Shewanella_sp._NWS_MAG_00001__testmultiplegenomes.RAST.CDS.1982 | -
4-Aminobutyraldehyde:nad[c]+ oxidoreductase | 4-Aminobutanal + H2O + NADP+ <-> 4-Aminobutanoate + 2 H+ + NADPH | cytosol | - | Shewanella_sp._NWS_MAG_00001__testmultiplegenomes.RAST.CDS.1982 or Shewanella_sp._NWS_MAG_00001__testmultiplegenomes.RAST.CDS.3109 | -
Beta-Aminopropion Aldehyde:NAD+ Oxidoreductase | beta-Aminopropion aldehyde + H2O + NAD+ -> beta-alanine + 2 H+ + NADH | cytosol | - | Shewanella_sp._NWS_MAG_00001__testmultiplegenomes.RAST.CDS.3109 or Shewanella_sp._NWS_MAG_00001__testmultiplegenomes.RAST.CDS.1982 | -